One subsystem of PlantCoreMetabolism v1.3.0 (sshameer/Sorghum), a genome-scale metabolic model of Zea mays: 7 reactions and 18 genes.

1. ACETYLGLUTKIN-RXN:Acetylglutamate kinase, EC 2.7.2.8
   0.1 H+ + 0.1 aATP + 0.9 ATP + ACETYL-GLU => N-ACETYL-GLUTAMYL-P + 0.2 aADP + 0.8 ADP  (plastid)
   Genes: Zm00001d051359 or Zm00001d002734

2. N-ACETYLGLUTPREDUCT-RXN:N-acetyl-γ-glutamyl-phosphate reductase, EC 1.2.1.38
   H+ + N-ACETYL-GLUTAMYL-P + NADPH => NADP + Pi + CPD-469  (plastid)
   Genes: Zm00001d029162 or Zm00001d033328

3. ACETYLORNTRANSAM-RXN:Acetylornithine aminotransferase, EC 2.6.1.11
   CPD-469 + L-Glutamate => 2-KETOGLUTARATE + N-ALPHA-ACETYLORNITHINE  (plastid)
   Genes: Zm00001d035443

4. GLUTAMATE-N-ACETYLTRANSFERASE-RXN:Glutamate N-acetyltransferase, EC 2.3.1.35
   N-ALPHA-ACETYLORNITHINE + L-Glutamate => ACETYL-GLU + L-ORNITHINE  (plastid)
   Genes: Zm00001d028662

5. ORNCARBAMTRANSFER-RXN:Ornithine carbamoyltransferase, EC 2.1.3.3
   CARBAMOYL-P + L-ORNITHINE <=> H+ + L-CITRULLINE + Pi  (plastid)
   Genes: Zm00001d051563 or Zm00001d040103 or Zm00001d018091 or Zm00001d018314 or Zm00001d013476 or Zm00001d027380 or Zm00001d017769 or Zm00001d006854 or Zm00001d048433 or Zm00001d024950

6. ARGSUCCINSYN-RXN:argininosuccinate synthetase, EC 6.3.4.5
   L-CITRULLINE + 0.1 aATP + 0.9 ATP + L-ASPARTATE => 0.55 PPi + 0.45 bPPI + 1.55 H+ + L-ARGININO-SUCCINATE + AMP  (plastid)
   Genes: Zm00001d024048

7. ARGSUCCINLYA-RXN:Argininosuccinate lyase, EC 4.3.2.1
   L-ARGININO-SUCCINATE => 0.07 H+ + Fumarate + 0.07 ARG + 0.93 L-Arginine  (plastid)
   Genes: Zm00001d047667

Subsystem: argininebiosynthesisII(acetylcycle)